Exchange and demand reactions in an organism or community that the file does not name
Subsystem of Apro (TANG-Wentao/SRP_MetabolicModel), a genome-scale metabolic model of an organism or community that the file does not name. It holds 18 reactions.

Boundary reactions, extracellular space, both ways: H2; D-Glucose; Formate; Pyruvate; H2S; H+; CO2; Cu2+; Ethanol; H2O; Sulfate; Propionate; Butyrate; L-Lactate; Na+; Phosphate; Acetate.
Boundary reactions, cytosol, leaves the system: Biomass.